Pathway: Ribosome biogenesis in eukaryotes - Burkholderia mallei 6
KEGG pathway bmae03008
Organism: Burkholderia mallei 6 (Prokaryotes > Bacteria > Betaproteobacteria > Burkholderia)
Derived from the reference map by orthology, which does not show that the pathway is active here.
Class: Genetic Information Processing > Translation

Ribosomes are the cellular factories responsible for making proteins. In eukaryotes, ribosome biogenesis involves the production and correct assembly of four rRNAs and about 80 ribosomal proteins. It requires hundreds of factors not present in the mature particle. In the absence of these proteins, ribosome biogenesis is stalled and cell growth is terminated even under optimal growth conditions. The primary pre-rRNA transcript is assembled into the 90S pre-ribosome, which contains both 40S and 60S assembly factors. Within this complex, the pre-rRNA is cleaved. pre-60S ribosomes are subjected to several sequential processing steps in the nucleoplasm involving numerous assembly intermediates before it is exported to the cytoplasm and matured into the 60S ribosomal subunit. The pre-40S ribosome is matured to the small ribosomal subunit in the cytoplasm by cleavage.

## Genes
* rnc (DM78_1139): ribonuclease III [K03685; EC 3.1.26.3]
* DM78_1077: exonuclease family protein [K13288; EC 3.1.-.-]
